Tyrosine, Tryptophan, and Phenylalanine Metabolism in Campylobacter coli aerotolerant OR12
Subsystem of EMBL GEMs Campylobacter coli aerotolerant OR12, a genome-scale metabolic model of Campylobacter coli aerotolerant OR12. It holds 19 reactions and 19 genes.
The model file names no subsystems; reactions are grouped by the subsystem or pathway that their identifiers have in BiGG, VMH, KEGG or MetaCyc, so a group may be only a fragment of its pathway.

1. 3-deoxy-D-arabino-heptulosonate 7-phosphate synthetase, EC 2.5.1.54
   D-Erythrose 4-phosphate + H2O + Phosphoenolpyruvate → 2-Dehydro-3-deoxy-D-arabino-heptonate 7-phosphate + Phosphate  (cytosol)
   Genes: FOC43_RS04040 [WP_002776512_1]

2. 3-dehydroquinate synthase, EC 4.2.3.4
   2-Dehydro-3-deoxy-D-arabino-heptonate 7-phosphate → 3-Dehydroquinate + Phosphate  (cytosol)
   Genes: WP_002779005.1

3. 3-dehydroquinate dehydratase, irreversible, EC 4.2.1.10
   3-Dehydroquinate → 3-Dehydroshikimate + H2O  (cytosol)
   Genes: WP_002784836.1

4. Shikimate dehydrogenase, EC 1.1.1.282
   3-Dehydroshikimate + H+ + NADPH ⇌ NADP+ + Shikimate  (cytosol)
   Genes: FOC43_RS05440 [WP_002780722_1]

5. Shikimate kinase, EC 2.7.1.71
   ATP + Shikimate → ADP + H+ + Shikimate 5-phosphate  (cytosol)
   Genes: FOC43_RS05530 [WP_002778323_1]

6. 3-phosphoshikimate 1-carboxyvinyltransferase, EC 2.5.1.19
   Phosphoenolpyruvate + Shikimate 5-phosphate ⇌ 5-O-(1-Carboxyvinyl)-3-phosphoshikimate + Phosphate  (cytosol)
   Genes: aroA [WP_002776983_1]

7. Chorismate synthase, EC 4.2.3.5
   5-O-(1-Carboxyvinyl)-3-phosphoshikimate → Chorismate + Phosphate  (cytosol)
   Genes: aroC [WP_002778875_1]

8. Anthranilate synthase, EC 4.1.3.27
   Chorismate + L-Glutamine → Anthranilate + L-Glutamate + H+ + Pyruvate  (cytosol)
   Genes: FOC43_RS05735 [WP_002778232_1] or WP_058914715.1 or (FOC43_RS03055 [WP_002776954_1] and FOC43_RS05735 [WP_002778232_1])

9. Anthranilate phosphoribosyltransferase, EC 2.4.2.18
   Anthranilate + 5-Phospho-alpha-D-ribose 1-diphosphate → Diphosphate + N-(5-Phospho-D-ribosyl)anthranilate  (cytosol)
   Genes: FOC43_RS05735 [WP_002778232_1] or WP_058914715.1

10. Phosphoribosylanthranilate isomerase (irreversible), EC 5.3.1.24
   N-(5-Phospho-D-ribosyl)anthranilate → 1-(2-Carboxyphenylamino)-1-deoxy-D-ribulose 5-phosphate  (cytosol)
   Genes: FOC43_RS05725 [WP_002778236_1]

11. Indole-3-glycerol-phosphate synthase, EC 4.1.1.48
   1-(2-Carboxyphenylamino)-1-deoxy-D-ribulose 5-phosphate + H+ → C'-(3-Indolyl)-glycerol 3-phosphate + CO2 + H2O  (cytosol)
   Genes: FOC43_RS05725 [WP_002778236_1] or trpC [WP_002780808_1]

12. Tryptophan synthase (indoleglycerol phosphate), EC 4.2.1.20
   C'-(3-Indolyl)-glycerol 3-phosphate + L-Serine → Glyceraldehyde 3-phosphate + H2O + L-Tryptophan  (cytosol)
   Genes: trpB [WP_002778237_1] and WP_052774183.1

13. Tryptophan synthase (indoleglycerol phosphate), EC 4.2.1.20
   C'-(3-Indolyl)-glycerol 3-phosphate → Glyceraldehyde 3-phosphate + Indole  (cytosol)
   Genes: WP_052774183.1

14. Tryptophan synthase (indole), EC 4.2.1.20
   Indole + L-Serine → H2O + L-Tryptophan  (cytosol)
   Genes: trpB [WP_002778237_1]

15. Phenylalanine transaminase, EC 2.6.1.9
   2-Oxoglutarate + L-Phenylalanine ⇌ L-Glutamate + Phenylpyruvate  (cytosol)
   Genes: hisC [WP_002778170_1] or FOC43_RS03865 [WP_002780059_1] or ilvE [WP_002782466_1]

16. Tyrosine transaminase, EC 2.6.1.1, 2.6.1.5, 2.6.1.57
   2-Oxoglutarate + L-Tyrosine ⇌ 3-(4-Hydroxyphenyl)pyruvate + L-Glutamate  (cytosol)
   Genes: hisC [WP_002778170_1] or FOC43_RS03865 [WP_002780059_1]

17. Chorismate mutase, EC 5.4.99.5
   Chorismate → Prephenate  (cytosol)
   Genes: pheA [WP_002778168_1]

18. Prephenate dehydrogenase, EC 1.3.1.12
   NAD+ + Prephenate → 3-(4-Hydroxyphenyl)pyruvate + CO2 + NADH  (cytosol)
   Genes: FOC43_RS06820 [WP_002778665_1]

19. Prephenate dehydratase, EC 4.2.1.91
   H+ + Prephenate → CO2 + H2O + Phenylpyruvate  (cytosol)
   Genes: pheA [WP_002778168_1]

Genes: FOC43_RS05735, WP_058914715.1, FOC43_RS03055, pheA, aroC, FOC43_RS04040, WP_002779005.1, WP_002784836.1, FOC43_RS05725, trpC, hisC, FOC43_RS03865, ilvE, FOC43_RS06820, aroA, FOC43_RS05440, FOC43_RS05530, trpB, WP_052774183.1